One subsystem of KBase model GCF_000024945.1, a genome-scale metabolic model of Veillonella parvula DSM 2008: 3 reactions and 4 genes.
The model file names no subsystems; reactions are grouped by the subsystem or pathway that their identifiers have in BiGG, VMH, KEGG or MetaCyc, so a group may be only a fragment of its pathway.

1. L-cysteinylglycine dipeptidase, EC 3.4.11.1, 3.4.11.2, 3.4.11.23
   H2O + Cys-Gly <-> Glycine + L-Cysteine  (cytosol)
   Genes: VPAR_RS07505 or VPAR_RS04625 or VPAR_RS01370
   KEGG R00899

2. glutathione gamma-glutamylaminopeptidase, EC 2.3.2.2, 3.4.19.13
   L-Glutamate + Cys-Gly -> H2O + GSH  (cytosol)
   KEGG R00494

3. Glutathione:hydrogen-peroxide oxidoreductase, EC 1.11.1.9
   H2O2 + 2 GSH -> 2 H2O + Oxidized glutathione  (cytosol)
   Genes: VPAR_RS08760
   KEGG R00274

Subsystem: Glutathione metabolism